Path2Models BMID000000140225: Phenylpropanoid biosynthesis
Organism: Xanthomonas axonopodis pv. citrumelo F1
4 reactions and 6 genes.
The model assigns no subsystems; reactions are grouped by the KEGG pathway of their KEGG reaction, so a group may be only a fragment of its pathway. Arrows are two-way because the pipeline did not curate directions.

- 4-hydroxycinnamyl alcohol <-> p-hydroxyphenyl lignin in the intracellular. Donor:hydrogen-peroxide oxidoreductase (EC 1.11.1.21, 1.11.1.7), encoded by XACM_1277. KEGG R04007.
- coniferol <-> guaiacyl lignin in the intracellular. Donor:hydrogen-peroxide oxidoreductase (EC 1.11.1.21, 1.11.1.7), encoded by XACM_1277. KEGG R02596.
- sinapyl alcohol <-> syringal lignin in the intracellular. Donor:hydrogen-peroxide oxidoreductase (EC 1.11.1.21, 1.11.1.7), encoded by XACM_1277. KEGG R03919.
- H2O + cis-beta-D-glucosyl-2-hydroxycinnamate <-> cis-2-coumarate + D-glucopyranose in the intracellular. beta-D-Glucosyl-2-coumarinate glucohydrolase (EC 3.2.1.21), encoded by XACM_1437 or XACM_1816 or XACM_2997 or XACM_3763 or XACM_4105. KEGG R04998.

Genes: XACM_1277, XACM_1437, XACM_1816, XACM_2997, XACM_3763, XACM_4105